Pyruvate metabolism - Mycoplasmoides gallisepticum NC06_2006.080-5-2P
KEGG pathway mgn00620
Organism: Mycoplasmoides gallisepticum NC06_2006.080-5-2P (Prokaryotes > Bacteria > Mycoplasmatota > Mycoplasmoides)
Genes are placed on KEGG's reference pathway by orthology. The organism may not use every step.
Class: Metabolism > Carbohydrate metabolism

Pyruvate oxidation, pyruvate => acetyl-CoA (module M00307, complete in this genome):
1. Pyruvate + Thiamin diphosphate => 2-(alpha-Hydroxyethyl)thiamine diphosphate. Pyruvate + Thiamin diphosphate <=> 2-(alpha-Hydroxyethyl)thiamine diphosphate + CO2 (R00014, EC 1.2.4.1). Catalysed by pyruvate dehydrogenase E1 component subunit alpha: acoA (HFMG06NCA_3606); pyruvate dehydrogenase E1 component subunit beta: acoB (HFMG06NCA_3600).
2. 2-(alpha-Hydroxyethyl)thiamine diphosphate + Enzyme N6-(lipoyl)lysine <=> [Dihydrolipoyllysine-residue acetyltransferase] S-acetyldihydrolipoyllysine + Thiamin diphosphate (R03270, EC 1.2.4.1). Catalysed by pyruvate dehydrogenase E1 component subunit alpha: acoA; pyruvate dehydrogenase E1 component subunit beta: acoB.
3. [Dihydrolipoyllysine-residue acetyltransferase] S-acetyldihydrolipoyllysine <=> Acetyl-CoA + Enzyme N6-(dihydrolipoyl)lysine. Acetyl-CoA + Enzyme N6-(dihydrolipoyl)lysine <=> CoA + [Dihydrolipoyllysine-residue acetyltransferase] S-acetyldihydrolipoyllysine (R02569, EC 2.3.1.12). Catalysed by pyruvate dehydrogenase E2 component (dihydrolipoyllysine-residue acetyltransferase): aceF (HFMG06NCA_3594).
  Alternative to steps 1-3: Pyruvate => Acetyl-CoA. Pyruvate + CoA + NAD+ <=> Acetyl-CoA + CO2 + NADH + H+ (R00209, EC 1.2.1.104). Catalysed by pyruvate dehydrogenase E1 component subunit alpha: acoA; pyruvate dehydrogenase E1 component subunit beta: acoB; dihydrolipoyl dehydrogenase: lpd (HFMG06NCA_3590); pyruvate dehydrogenase E2 component (dihydrolipoyllysine-residue acetyltransferase): aceF.
4. Enzyme N6-(dihydrolipoyl)lysine <=> Enzyme N6-(lipoyl)lysine. Enzyme N6-(dihydrolipoyl)lysine + NAD+ <=> Enzyme N6-(lipoyl)lysine + NADH + H+ (R07618, EC 1.8.1.4). Catalysed by dihydrolipoyl dehydrogenase: lpd.

Phosphate acetyltransferase-acetate kinase pathway, acetyl-CoA => acetate (module M00579, complete in this genome):
1. Acetyl-CoA <=> Acetyl phosphate. Acetyl-CoA + Orthophosphate <=> CoA + Acetyl phosphate (R00230, EC 2.3.1.8). Catalysed by phosphate acetyltransferase: pta (HFMG06NCA_4771).
2. Acetyl phosphate <=> Acetate. ATP + Acetate <=> ADP + Acetyl phosphate (R00315, EC 2.7.2.1). Catalysed by acetate kinase: ackA (HFMG06NCA_3618).

Further reactions:
  Phosphoenolpyruvate => Pyruvate. ATP + Pyruvate <=> ADP + Phosphoenolpyruvate (R00200, EC 2.7.1.40). Catalysed by pyruvate kinase: pykF (HFMG06NCA_3574).
  Phosphoenolpyruvate => Pyruvate. Nucleoside triphosphate + Pyruvate <=> NDP + Phosphoenolpyruvate (R02320, EC 2.7.1.40). Catalysed by pyruvate kinase: pykF.
  (S)-Lactate <=> Pyruvate. (S)-Lactate + NAD+ <=> Pyruvate + NADH + H+ (R00703, EC 1.1.1.27). Catalysed by L-lactate dehydrogenase: ldh (HFMG06NCA_0473).
  Acetaldehyde <=> Acetate. Acetaldehyde + NAD+ + H2O <=> Acetate + NADH + H+ (R00710, EC 1.2.1.3). Catalysed by aldehyde dehydrogenase (NAD+): HFMG06NCA_5178, HFMG06NCA_5340.

Modules complete in this genome:
  Phosphate acetyltransferase-acetate kinase pathway, acetyl-CoA => acetate (M00579)
  Pyruvate oxidation, pyruvate => acetyl-CoA (M00307)
